Vitamin B12 metabolism in Cronobacter sakazakii 701
Subsystem of AGORA2 Cronobacter sakazakii 701, a genome-scale metabolic model of Cronobacter sakazakii 701, version 2.01. It holds 14 reactions and 5 genes.

1. Cobinamide adenyltransferase (CBIAT), EC 2.5.1.17
   ATP + Cobinamide + H+ <=> Adenosyl cobinamide + triphosphate(5-)  (cytosol)
   Genes: BN129_RS11815
   MetaNetX MNXR81868

2. Adenosyl cobinamide kinase (ADOCBIK), EC 2.7.1.156
   Adenosyl cobinamide + ATP => Adenosyl cobinamide phosphate + ADP + H+  (cytosol)
   MetaNetX MNXR81559

3. Adenosyl cobinamide phosphate guanyltransferase (ACBIPGT), EC 2.7.1.156
   Adenosyl cobinamide phosphate + GTP + H+ => Adenosine-GDP-cobinamide + Diphosphate  (cytosol)
   MetaNetX MNXR356

4. Adenosylcobalamin 5-phosphate synthase (ADOCBLS), EC 3.1.3.73
   Adenosine-GDP-cobinamide + N1-(alpha-D-ribosyl)-5,6-dimethylbenzimidazole => Adenosylcobalamin + GMP + H+  (cytosol)
   MetaNetX MNXR81563

5. Oxygen Independent coproporphyrinogen-III oxidase (CPPPGO2), EC 1.3.99.22
   2 S-Adenosyl-L-methionine + Coproporphyrinogen III => 2 CO2 + 2 5-Deoxyadenosine + 2 L-methionine + Protoporphyrinogen IX  (cytosol)
   Genes: BN129_RS20505
   MetaNetX MNXR1273

6. protoporphyrinogen oxidase (anaerobic) (PPPGO3), EC 1.3.3.4
   3 Fumarate + Protoporphyrinogen IX => Protoporphyrin + 3 Succinate  (cytosol)
   Genes: BN129_RS22700
   MetaNetX MNXR69778

7. cob(I)yrinic acid a,c-diamide adenosyltransferase (CYRDAAT), EC 2.5.1.17
   ATP + Cob(I)yrinate a,c diamide + H+ => Adenosyl cobyrinate diamide + triphosphate(5-)  (cytosol)
   Genes: BN129_RS11815
   MetaNetX MNXR82082

8. Cob(II)yrinate a,c-diamide synthase (glutamine-hydrolysing) (CYRDAS), EC 6.3.1.-
   2 ATP + Cobyrinate + 2 L-glutamine + H2O => 2 ADP + Cob(II)yrinate a,c diamide + 2 L-glutamate + H+ + Diphosphate  (cytosol)
   Genes: WP_044593555.1
   MetaNetX MNXR82083

9. Hydrogenobyrinate  <=> Hydrogenobyrinate a,c diamide (R05224), EC 6.3.5.9, 6.3.5.11
   2 ATP + 2 L-glutamine + H2O + Hydrogenobyrinate => 2 ADP + 2 L-glutamate + H+ + Hydrogenobyrinate a,c diamide + Diphosphate  (cytosol)
   Genes: WP_044593555.1
   MetaNetX MNXR69835

10. alpha-ribazole 5-phosphate phosphatase (RZ5PP), EC 3.1.3.-
   N1-(5-Phospho-alpha-D-ribosyl)-5,6-dimethylbenzimidazole + H2O => phosphate + N1-(alpha-D-ribosyl)-5,6-dimethylbenzimidazole  (cytosol)
   MetaNetX MNXR4671

11. S adenosyl L methionine uroporphyrinogen III C methyltransferase (UPP3MT3)
   S-Adenosyl-L-methionine + Uroporphyrinogen III <=> S-Adenosyl-L-homocysteine + H+ + Precorrin 1  (cytosol)
   Genes: BN129_RS19015
   MetaNetX MNXR5475

12. S adenosyl L methionine precorrin 1 C methyltransferase (P1CM)
   S-Adenosyl-L-methionine + Precorrin 1 <=> S-Adenosyl-L-homocysteine + dihydrosirohydrochlorin  (cytosol)
   Genes: BN129_RS19015
   MetaNetX MNXR6043

13. sirohydrochlorin dehydrogenase (NAD) (SHCHD2), EC 1.3.1.76, 2.1.1.107
   dihydrosirohydrochlorin + NAD+ => H+ + NADH + sirohydrochlorin  (cytosol)
   MetaNetX MNXR69898

14. sirohydrochlorin ferrochelatase (SHCHF), EC 2.1.1.107, 1.3.1.76, 4.99.1.4
   Fe2+ + sirohydrochlorin => 3 H+ + Siroheme  (cytosol)
   Genes: BN129_RS19015
   MetaNetX MNXR69900

Genes: BN129_RS11815, BN129_RS20505, WP_044593555.1, BN129_RS19015, BN129_RS22700